Purine and Pyrimidine Biosynthesis in Escherichia coli (genome 562.61704)
Subsystem of BiGGr 562_61704, a genome-scale metabolic model of Escherichia coli (genome 562.61704). It holds 26 reactions and 21 genes.
The model file names no subsystems; reactions are grouped by the subsystem or pathway that their identifiers have in BiGG, VMH, KEGG or MetaCyc, so a group may be only a fragment of its pathway.

1. dihydroorotase (DHORTS), EC 3.5.2.3
   (S)-dihydroorotate + water <=> N-carbamoyl-L-aspartate(2-) + hydron  (cytosol)
   Genes: DLCMBDNF_02953

2. orotidine-5'-phosphate decarboxylase (OMPDC), EC 4.1.1.23
   hydron + orotidine 5'-phosphate(3-) => carbon dioxide + uridine 5'-monophosphate(2-)  (cytosol)
   Genes: DLCMBDNF_02753

3. GMP reductase (GMPR), EC 1.7.1.7
   guanosine 5'-monophosphate(2-) + 2 hydron + NADPH(4-) => IMP(2-) + NADP(3-) + ammonium  (cytosol)
   Genes: DLCMBDNF_03966

4. IMP cyclohydrolase (IMPC), EC 2.1.2.3, 3.5.4.10
   water + IMP(2-) <=> 5-formamido-1-(5-phospho-D-ribosyl)imidazole-4-carboxamide(2-)  (cytosol)
   Genes: DLCMBDNF_04584

5. phosphoribosylaminoimidazolecarboxamide formyltransferase (AICART), EC 2.1.2.3
   (6R)-10-formyltetrahydrofolate(2-) + 5-amino-1-(5-phospho-D-ribosyl)imidazole-4-carboxamide(2-) <=> 5-formamido-1-(5-phospho-D-ribosyl)imidazole-4-carboxamide(2-) + (6S)-5,6,7,8-tetrahydrofolate(2-)  (cytosol)
   Genes: DLCMBDNF_04584

6. phosphoribosylglycinamide formyltransferase (GARFT), EC 2.1.2.2
   (6R)-10-formyltetrahydrofolate(2-) + N(1)-(5-phospho-beta-D-ribosyl)glycinamide(1-) <=> N(2)-formyl-N(1)-(5-phospho-beta-D-ribosyl)glycinamide(2-) + hydron + (6S)-5,6,7,8-tetrahydrofolate(2-)  (cytosol)
   Genes: DLCMBDNF_01320

7. phosphoribosylformylglycinamidine synthase (PRFGS), EC 6.3.5.3
   ATP(4-) + N(2)-formyl-N(1)-(5-phospho-beta-D-ribosyl)glycinamide(2-) + L-glutamine + water => ADP(3-) + 2-formamido-N(1)-(5-O-phosphonato-beta-D-ribosyl)acetamidine + L-glutamate(1-) + hydron + hydrogenphosphate  (cytosol)
   Genes: DLCMBDNF_01262

8. phosphoribosylglycinamide synthase (PRAGSr), EC 6.3.4.13
   ATP(4-) + glycine + 5-phospho-beta-D-ribosylaminium(1-) <=> ADP(3-) + N(1)-(5-phospho-beta-D-ribosyl)glycinamide(1-) + hydron + hydrogenphosphate  (cytosol)
   Genes: DLCMBDNF_04585

9. GAR transformylase-T (GART), EC 2.1.2, 2.1.2.-
   ATP(4-) + formate + N(1)-(5-phospho-beta-D-ribosyl)glycinamide(1-) => ADP(3-) + N(2)-formyl-N(1)-(5-phospho-beta-D-ribosyl)glycinamide(2-) + hydron + hydrogenphosphate  (cytosol)
   Genes: DLCMBDNF_02172

10. IMP dehydrogenase (IMPD), EC 1.1.1.205
   water + IMP(2-) + NAD(1-) => hydron + NADH(2-) + 5'-xanthylate(2-)  (cytosol)
   Genes: DLCMBDNF_01311

11. GMP synthase (GMPS2), EC 6.3.5.2
   ATP(4-) + L-glutamine + water + 5'-xanthylate(2-) => adenosine 5'-monophosphate(2-) + L-glutamate(1-) + guanosine 5'-monophosphate(2-) + 2 hydron + diphosphate(3-)  (cytosol)
   Genes: DLCMBDNF_01312

12. adenylsuccinate lyase (ADSL1r), EC 4.3.2.2
   N(6)-(1,2-dicarboxylatoethyl)-AMP(4-) <=> adenosine 5'-monophosphate(2-) + fumarate(2-)  (cytosol)
   Genes: DLCMBDNF_02884

13. adenylosuccinate lyase (ADSL2r), EC 4.3.2.2
   SAICAR(4-) <=> 5-amino-1-(5-phospho-D-ribosyl)imidazole-4-carboxamide(2-) + fumarate(2-)  (cytosol)
   Genes: DLCMBDNF_02884

14. Fumarate dependent DHORD (DHORDfum), EC 1.3.98.1
   (S)-dihydroorotate + fumarate(2-) => orotate + succinate(2-)  (cytosol)

15. orotate phosphoribosyltransferase (ORPT), EC 2.4.2.10
   orotidine 5'-phosphate(3-) + diphosphate(3-) <=> orotate + 5-O-phosphonato-alpha-D-ribofuranosyl diphosphate(5-)  (cytosol)
   Genes: DLCMBDNF_00094

16. glutamine phosphoribosyldiphosphate amidotransferase (GLUPRT), EC 2.4.2.14
   L-glutamine + water + 5-O-phosphonato-alpha-D-ribofuranosyl diphosphate(5-) => L-glutamate(1-) + diphosphate(3-) + 5-phospho-beta-D-ribosylaminium(1-)  (cytosol)
   Genes: DLCMBDNF_01592

17. GMP synthase (GMPS), EC 6.3.5.2
   ATP(4-) + ammonium + 5'-xanthylate(2-) => adenosine 5'-monophosphate(2-) + guanosine 5'-monophosphate(2-) + 2 hydron + diphosphate(3-)  (cytosol)
   Genes: DLCMBDNF_01312

18. adenylosuccinate synthase (ADSS), EC 6.3.4.4
   L-aspartate(1-) + GTP(4-) + IMP(2-) => N(6)-(1,2-dicarboxylatoethyl)-AMP(4-) + GDP(3-) + 2 hydron + hydrogenphosphate  (cytosol)
   Genes: DLCMBDNF_04338

19. dihydroorotic acid (menaquinone-8) (DHORD5)
   (S)-dihydroorotate + menaquinone-8 => menaquinol-8 + orotate  (cytosol)
   Genes: DLCMBDNF_03092

20. phosphoribosylaminoimidazole carboxylase (mutase rxn) (AIRC3), EC 5.4.99.18
   5-amino-1-(5-phosphonato-D-ribosyl)imidazole-4-carboxylate <=> 5-carboxylatoamino-1-(5-O-phosphonato-D-ribosyl)imidazole(3-)  (cytosol)
   Genes: DLCMBDNF_03527

21. dihydoorotic acid dehydrogenase (quinone8) (DHORD2)
   (S)-dihydroorotate + ubiquinone-8 => orotate + ubiquinol-8  (cytosol)
   Genes: DLCMBDNF_03092

22. CTP synthase (glutamine) (CTPS2), EC 6.3.4.2
   ATP(4-) + L-glutamine + water + UTP(4-) => ADP(3-) + CTP(4-) + L-glutamate(1-) + 2 hydron + hydrogenphosphate  (cytosol)
   Genes: DLCMBDNF_01065

23. phosphoribosylaminoimidazolesuccinocarboxamide synthase (PRASCSi), EC 6.3.2.6
   5-amino-1-(5-phosphonato-D-ribosyl)imidazole-4-carboxylate + L-aspartate(1-) + ATP(4-) => SAICAR(4-) + ADP(3-) + hydron + hydrogenphosphate  (cytosol)
   Genes: DLCMBDNF_01346

24. yUMP synthetase (YUMPS)
   D-ribofuranose 5-phosphate(2-) + uracil <=> water + pseudouridine 5'-phosphate(2-)  (cytosol)
   Genes: DLCMBDNF_01726

25. pseudouridine kinase (PSURIK)
   ATP(4-) + pseudouridine => ADP(3-) + hydron + pseudouridine 5'-phosphate(2-)  (cytosol)
   Genes: DLCMBDNF_01725

26. Purine Nucleoside Phorphoramidase (PNSPA)
   N(epsilon)-(5'-guanylyl)-N(alpha)-acetyl-L-lysine methyl ester(1-) + water => guanosine 5'-monophosphate(2-) + N(alpha)-acetyl-L-lysine methyl ester(1+)  (cytosol)
   Genes: DLCMBDNF_02913